A KEGG organism pathway
Organism: Helicobacter pylori BM012A (Prokaryotes > Bacteria > Campylobacterota > Helicobacter)
Derived from the reference map by orthology, which does not show that the pathway is active here.

Reaction sequence 1
1. UDP-N-acetyl-alpha-D-glucosamine => UDP-2-acetamido-2,6-dideoxy-beta-L-arabino-hexos-4-ulose. UDP-N-acetyl-alpha-D-glucosamine <=> UDP-2-acetamido-2,6-dideoxy-beta-L-arabino-hexos-4-ulose + H2O (R09697, EC 4.2.1.115). Catalysed by UDP-N-acetylglucosamine 4,6-dehydratase: U063_1144.
2. UDP-2-acetamido-2,6-dideoxy-beta-L-arabino-hexos-4-ulose => UDP-4-amino-4,6-dideoxy-N-acetyl-beta-L-altrosamine. UDP-4-amino-4,6-dideoxy-N-acetyl-beta-L-altrosamine + 2-Oxoglutarate <=> UDP-2-acetamido-2,6-dideoxy-beta-L-arabino-hexos-4-ulose + L-Glutamate (R09825, EC 2.6.1.92). Catalysed by UDP-4-amino-4,6-dideoxy-L-N-acetyl-beta-L-altrosamine transaminase: U063_1403.
3. UDP-4-amino-4,6-dideoxy-N-acetyl-beta-L-altrosamine => UDP-2,4-bis(acetamido)-2,4,6-trideoxy-beta-L-altropyranose. UDP-4-amino-4,6-dideoxy-N-acetyl-beta-L-altrosamine + Acetyl-CoA <=> UDP-2,4-bis(acetamido)-2,4,6-trideoxy-beta-L-altropyranose + CoA (R09842, EC 2.3.1.202). Catalysed by UDP-4-amino-4,6-dideoxy-N-acetyl-beta-L-altrosamine N-acetyltransferase: U063_0669.
4. UDP-2,4-bis(acetamido)-2,4,6-trideoxy-beta-L-altropyranose => 2,4-Bis(acetamido)-2,4,6-trideoxy-beta-L-altropyranose. UDP-2,4-bis(acetamido)-2,4,6-trideoxy-beta-L-altropyranose + H2O <=> 2,4-Bis(acetamido)-2,4,6-trideoxy-beta-L-altropyranose + UDP (R09834, EC 3.6.1.57). Catalysed by UDP-2,4-diacetamido-2,4,6-trideoxy-beta-L-altropyranose hydrolase: U063_0668.
5. 2,4-Bis(acetamido)-2,4,6-trideoxy-beta-L-altropyranose => Pseudaminic acid. 2,4-Bis(acetamido)-2,4,6-trideoxy-beta-L-altropyranose + Phosphoenolpyruvate + H2O <=> Pseudaminic acid + Orthophosphate (R09841, EC 2.5.1.97). Catalysed by pseudaminic acid synthase: U063_0520.
6. Pseudaminic acid => CMP-pseudaminic acid. Pseudaminic acid + CTP <=> CMP-pseudaminic acid + Diphosphate (R09843, EC 2.7.7.81). Catalysed by pseudaminic acid cytidylyltransferase: U063_0667.

Reaction sequence 2
1. Sedoheptulose 7-phosphate <=> D-glycero-beta-D-manno-Heptose 7-phosphate (R05645, EC 5.3.1.28). Catalysed by D-sedoheptulose 7-phosphate isomerase: U063_1160.
2. D-glycero-beta-D-manno-Heptose 7-phosphate => D-glycero-beta-D-manno-Heptose 1,7-bisphosphate. ATP + D-glycero-beta-D-manno-Heptose 7-phosphate <=> ADP + D-glycero-beta-D-manno-Heptose 1,7-bisphosphate (R05646, EC 2.7.1.167). Catalysed by D-beta-D-heptose 7-phosphate kinase / D-beta-D-heptose 1-phosphate adenosyltransferase: U063_1161.
3. D-glycero-beta-D-manno-Heptose 1,7-bisphosphate => D-glycero-beta-D-manno-Heptose 1-phosphate. D-glycero-beta-D-manno-Heptose 1,7-bisphosphate + H2O <=> D-glycero-beta-D-manno-Heptose 1-phosphate + Orthophosphate (R05647, EC 3.1.3.82). Catalysed by D-glycero-D-manno-heptose 1,7-bisphosphate phosphatase: U063_1163.
4. D-glycero-beta-D-manno-Heptose 1-phosphate => ADP-D-glycero-beta-D-manno-heptose. ATP + D-glycero-beta-D-manno-Heptose 1-phosphate <=> Diphosphate + ADP-D-glycero-beta-D-manno-heptose (R05644, EC 2.7.7.70). Catalysed by D-beta-D-heptose 7-phosphate kinase / D-beta-D-heptose 1-phosphate adenosyltransferase: U063_1161.
5. ADP-D-glycero-beta-D-manno-heptose <=> ADP-L-glycero-beta-D-manno-heptose (R05176, EC 5.1.3.20). Catalysed by ADP-L-glycero-D-manno-heptose 6-epimerase: U063_1162.

Reaction sequence 3
1. D-Ribulose 5-phosphate <=> D-Arabinose 5-phosphate. D-Arabinose 5-phosphate <=> D-Ribulose 5-phosphate (R01530, EC 5.3.1.13). Catalysed by arabinose-5-phosphate isomerase: U063_0244.
2. D-Arabinose 5-phosphate => 3-Deoxy-D-manno-octulosonate 8-phosphate. 3-Deoxy-D-manno-octulosonate 8-phosphate + Orthophosphate <=> Phosphoenolpyruvate + D-Arabinose 5-phosphate + H2O (R03254, EC 2.5.1.55). Catalysed by 2-dehydro-3-deoxyphosphooctonate aldolase (KDO 8-P synthase): U063_0003.
3. 3-Deoxy-D-manno-octulosonate 8-phosphate => 3-Deoxy-D-manno-octulosonate. 3-Deoxy-D-manno-octulosonate 8-phosphate + H2O <=> 3-Deoxy-D-manno-octulosonate + Orthophosphate (R03350, EC 3.1.3.45). Catalysed by 3-deoxy-D-manno-octulosonate 8-phosphate phosphatase (KDO 8-P phosphatase): U063_1609.
4. 3-Deoxy-D-manno-octulosonate => CMP-3-deoxy-D-manno-octulosonate. CTP + 3-Deoxy-D-manno-octulosonate <=> Diphosphate + CMP-3-deoxy-D-manno-octulosonate (R03351, EC 2.7.7.38). Catalysed by 3-deoxy-manno-octulosonate cytidylyltransferase (CMP-KDO synthetase): U063_0572.

Reaction sequence 4
1. GDP-mannose => GDP-4-dehydro-6-deoxy-D-mannose. GDP-mannose <=> GDP-4-dehydro-6-deoxy-D-mannose + H2O (R00888, EC 4.2.1.47). Catalysed by GDPmannose 4,6-dehydratase: U063_0044.
2. GDP-4-dehydro-6-deoxy-D-mannose => GDP-L-fucose. GDP-L-fucose + NADP+ <=> GDP-4-dehydro-6-deoxy-D-mannose + NADPH + H+ (R05692, EC 1.1.1.271). Catalysed by GDP-L-fucose synthase: U063_0045.

Reaction sequence 5 (genes listed for only part of it)
1. Sedoheptulose 7-phosphate <=> D-glycero-alpha-D-manno-Heptose 7-phosphate (R09769, EC 5.3.1.28). Catalysed by D-sedoheptulose 7-phosphate isomerase: U063_1160.
2. D-glycero-alpha-D-manno-Heptose 7-phosphate => D-glycero-alpha-D-manno-Heptose 1,7-bisphosphate. Reaction R09770. No gene is listed for this step.
3. D-glycero-alpha-D-manno-Heptose 1,7-bisphosphate => D-glycero-alpha-D-manno-Heptose 1-phosphate. D-glycero-alpha-D-manno-Heptose 1,7-bisphosphate + H2O <=> D-glycero-alpha-D-manno-Heptose 1-phosphate + Orthophosphate (R09771, EC 3.1.3.83). Catalysed by D-glycero-D-manno-heptose 1,7-bisphosphate phosphatase: U063_1163.
4. D-glycero-alpha-D-manno-Heptose 1-phosphate => GDP-D-glycero-alpha-D-manno-heptose. Reaction R09772. No gene is listed for this step.

Further reactions
  UDP-N-acetyl-2-amino-2-deoxy-D-glucuronate => UDP-2-acetamido-2-deoxy-alpha-D-ribo-hex-3-uluronate. UDP-N-acetyl-2-amino-2-deoxy-D-glucuronate + NAD+ <=> UDP-2-acetamido-2-deoxy-alpha-D-ribo-hex-3-uluronate + NADH + H+ (R10140, EC 1.1.1.335). Catalysed by UDP-N-acetyl-2-amino-2-deoxyglucuronate dehydrogenase: U063_0983.
  D-Mannose 1-phosphate <=> GDP-mannose. GTP + D-Mannose 1-phosphate <=> Diphosphate + GDP-mannose (R00885, EC 2.7.7.13). Catalysed by mannose-1-phosphate guanylyltransferase: U063_0043.
  D-Glucose 1-phosphate <=> UDP-glucose. UTP + D-Glucose 1-phosphate <=> Diphosphate + UDP-glucose (R00289, EC 2.7.7.9). Catalysed by UTP--glucose-1-phosphate uridylyltransferase: U063_0950.
  N-Acetyl-alpha-D-glucosamine 1-phosphate => UDP-N-acetyl-alpha-D-glucosamine. UTP + N-Acetyl-alpha-D-glucosamine 1-phosphate <=> Diphosphate + UDP-N-acetyl-alpha-D-glucosamine (R00416, EC 2.7.7.23). Catalysed by bifunctional UDP-N-acetylglucosamine pyrophosphorylase / glucosamine-1-phosphate N-acetyltransferase: U063_0989.

This pathway is O-Antigen nucleotide sugar biosynthesis - Helicobacter pylori BM012A.
KEGG pathway heb00541
Class: Metabolism > Glycan biosynthesis and metabolism

Modules complete in this genome
  CMP-KDO biosynthesis, ribulose-5P => CMP-KDO (M00063)
  ADP-LDmanHep biosynthesis, sedoheptulose-7P => ADP-LDmanHep (M00064)
  GDP-L-Fuc biosynthesis, GDP-Man => GDP-L-Fuc (M01016)
  CMP-Pse5Ac7Ac biosynthesis, UDP-GlcNAc => CMP-Pse5Ac7Ac (M01007)
